De Novo Triacylglycerol Biosynthesis TG(a-21:0/a-25:0/a-25:0) (SMP0110575, PW111618)

Organism: Bos taurus
Category: Metabolic

Summary:
A triglyceride (TG, triacylglycerol, TAG, or triacylglyceride) is an ester derived from glycerol and three fatty acids. Triglycerides are the main constituents of body fat in humans and other animals, as well as vegetable fat. They are also present in the blood to enable the bidirectional transference of adipose fat and blood glucose from the liver, and are a major component of human skin oils (Wikipedia). De novo biosynthesis of triglycerides is also known as the phosphatidic acid pathway, and it is mainly associated with the liver and adipose tissue. All membrane-localized enzymes are coloured dark green in the image. First, dihydroxyacetone phosphate (or glycerone phosphate) from glycolysis is used by the cytosolic enzyme glycerol-3-phosphate dehydrogenase [NAD(+)] to synthesize sn-glycerol 3-phosphate. Second, the mitochondrial outer membrane enzyme glycerol-3-phosphate acyltransferase esterifies an acyl-group to the sn-1 position of sn-glycerol 3-phosphate to form 1-acyl-sn-glycerol 3-phosphate (lysophosphatidic acid or LPA). The next three steps are localized to the endoplasmic reticulum membrane. The enzyme 1-acyl-sn-glycerol-3-phosphate acyltransferase converts LPA into phosphatidic acid (1,2-diacyl-sn-glycerol 3-phosphate) by esterifying an acyl-group to the sn-2 position of the glycerol backbone. Next, magnesium-dependent phosphatidate phosphatase catalyzes the conversion of phosphatidic acid into diacylglycerol. Last, the enzyme diacylglycerol O-acyltransferase synthesizes triacylglycerol from diacylglycerol and a fatty acyl-CoA.

Proteins:
Glycerol-3-phosphate dehydrogenase [NAD(+)], cytoplasmic (GPD1, Q5EA88); Dihydroxyacetone phosphate acyltransferase (GNPAT, A4IF87); Lipin 1 (LPIN1, E1BPE8); Diacylglycerol O-acyltransferase 1 (DGAT1, Q8MK44); 1-acyl-sn-glycerol-3-phosphate acyltransferase alpha (AGPAT1, Q95JH2)

Metabolites:
Anteisoheneicosanoyl-CoA; Anteisopentacosanoyl-CoA; Coenzyme A; DG(a-21:0/a-25:0/0:0); Dihydroxyacetone phosphate; Glycerol 3-phosphate; Hydrogen Ion; LPA(a-21:0/0:0); NAD; NADH; PA(a-21:0/a-25:0); Phosphate; TG(a-21:0/a-25:0/a-25:0); Water

Steps:
1. NADH + Dihydroxyacetone phosphate + Hydrogen Ion => NAD + Glycerol 3-phosphate; catalysed by Glycerol-3-phosphate dehydrogenase [NAD(+)], cytoplasmic (GPD1)
2. Anteisoheneicosanoyl-CoA + Glycerol 3-phosphate => Coenzyme A + LPA(a-21:0/0:0); catalysed by Dihydroxyacetone phosphate acyltransferase (GNPAT)
3. Transport: LPA(a-21:0/0:0) [Mitochondrial Outer Membrane] => LPA(a-21:0/0:0) [Endoplasmic Reticulum Membrane]
4. Anteisopentacosanoyl-CoA + LPA(a-21:0/0:0) => Coenzyme A + PA(a-21:0/a-25:0); catalysed by 1-acyl-sn-glycerol-3-phosphate acyltransferase alpha (AGPAT1)
5. Water + PA(a-21:0/a-25:0) => DG(a-21:0/a-25:0/0:0) + Phosphate; catalysed by Lipin 1 (LPIN1)
6. DG(a-21:0/a-25:0/0:0) + Anteisopentacosanoyl-CoA => Coenzyme A + TG(a-21:0/a-25:0/a-25:0); catalysed by Diacylglycerol O-acyltransferase 1 (DGAT1)

Linked pathways:
Glycolysis via Dihydroxyacetone phosphate